EMBL GEMs Aphanizomenon flos aquae NIES 81: Glyoxylate and dicarboxylate metabolism
Organism: Aphanizomenon flos aquae NIES 81
4 reactions and 6 genes.
The model file names no subsystems; reactions are grouped by the subsystem or pathway that their identifiers have in BiGG, VMH, KEGG or MetaCyc, so a group may be only a fragment of its pathway.

- Glycolate + O2 -> Glyoxylate + Hydrogen peroxide in the cytosol. Glycolate oxidase (EC 1.1.3.15), encoded by WP_027400708.1 and WP_027400709.1 and WP_027404492.1.
- Glyoxylate + H2O + O2 -> H+ + Hydrogen peroxide + Oxalate in the cytosol. Glyoxylate dehydrogenase (EC 1.2.3.5), encoded by WP_027404919.1.
- Glyoxylate + L-Serine <-> Glycine + Hydroxypyruvate in the cytosol. Serine-glyoxilate aminotransferase (EC 2.6.1.45), encoded by WP_027400946.1.
- Glycine + H2O + O2 -> Glyoxylate + Hydrogen peroxide + Ammonium in the cytosol. Glycine oxidase (EC 1.4.3.19, 1.4.3.3), encoded by WP_027403139.1.

Genes: WP_027404919.1, WP_027400708.1, WP_027400709.1, WP_027404492.1, WP_027403139.1, WP_027400946.1